Path2Models BMID000000142246: One carbon pool by folate
Organism: Bibersteinia trehalosi USDA-ARS-USMARC-192
23 reactions and 12 genes.
The model assigns no subsystems; reactions are grouped by the KEGG pathway of their KEGG reaction, so a group may be only a fragment of its pathway. Arrows are two-way because the pipeline did not curate directions.

1. 5,10-Methylenetetrahydrofolate:dUMP C-methyltransferase, EC 2.1.1.45
   (6R)-5,10-methylenetetrahydrofolate + dUMP <-> dTMP + dihydrofolate(2-)  (intracellular)
   Genes: WQG_7490
   KEGG R02101

2. 5,6,7,8-tetrahydrofolate:NAD+ oxidoreductase, EC 1.5.1.3
   H(+) + NADH(2-) + dihydrofolate(2-) <-> (6S)-5,6,7,8-tetrahydrofolate + NAD(+)  (intracellular)
   Genes: WQG_13060
   KEGG R00936

3. dihydrofolate:NAD+ oxidoreductase, EC 1.5.1.3
   H(+) + NADH(2-) + folate <-> dihydrofolate(2-) + NAD(+)  (intracellular)
   Genes: WQG_13060
   KEGG R02235

4. 5,6,7,8-tetrahydrofolate:NADP+ oxidoreductase, EC 1.5.1.3
   H(+) + dihydrofolate(2-) + NADPH <-> NADP(+) + (6S)-5,6,7,8-tetrahydrofolate  (intracellular)
   Genes: WQG_13060
   KEGG R00939

5. dihydrofolate:NADP+ oxidoreductase, EC 1.5.1.3
   H(+) + NADPH + folate <-> dihydrofolate(2-) + NADP(+)  (intracellular)
   Genes: WQG_13060
   KEGG R02236

6. 5-methyltetrahydrofolate:NADP+ oxidoreductase, EC 1.5.1.20, 1.7.99.5
   H(+) + (6R)-5,10-methylenetetrahydrofolate + NADPH <-> 5-methyltetrahydrofolate(2-) + NADP(+)  (intracellular)
   Genes: WQG_12950
   KEGG R01224

7. 5-Methyltetrahydrofolate:L-homocysteine S-methyltransferase, EC 2.1.1.13, 2.1.1.14
   L-methionine zwitterion + (6S)-5,6,7,8-tetrahydrofolate <-> homocysteine zwitterion + 5-methyltetrahydrofolate(2-)  (intracellular)
   Genes: WQG_16390 or WQG_11630 or WQG_5620
   KEGG R00946

8. 5-methyltetrahydrofolate:NAD+ oxidoreductase, EC 1.5.1.20
   H(+) + NADH(2-) + (6R)-5,10-methylenetetrahydrofolate <-> 5-methyltetrahydrofolate(2-) + NAD(+)  (intracellular)
   Genes: WQG_12950
   KEGG R07168

9. 5-methyltetrahydrofolate:ferredoxin oxidoreductase, EC 1.5.7.1
   2 H(+) + 2 reduced ferredoxin + (6R)-5,10-methylenetetrahydrofolate <-> 2 oxidized ferredoxin + 5-methyltetrahydrofolate(2-)  (intracellular)
   Genes: WQG_12950
   KEGG R01217

10. 5,6,7,8-tetrahydrofolate:NAD+ oxidoreductase, EC 1.5.1.3
   2 H(+) + 2 NADH(2-) + folate <-> (6S)-5,6,7,8-tetrahydrofolate + 2 NAD(+)  (intracellular)
   Genes: WQG_13060
   KEGG R00937

11. 5,10-methylenetetrahydrofolate:NAD+ oxidoreductase, EC 1.5.1.15, 1.5.1.5
   (6R)-5,10-methylenetetrahydrofolate + NAD(+) <-> NADH(2-) + (6R)-5,10-methenyltetrahydrofolate  (intracellular)
   Genes: WQG_10180
   KEGG R01218

12. R04326, EC 2.1.2.2
   H2O + N(1)-(5-phospho-D-ribosyl)glycinamide(1-) + (6R)-5,10-methenyltetrahydrofolate <-> 2 H(+) + N(2)-formyl-N(1)-(5-phospho-D-ribosyl)glycinamide(2-) + (6S)-5,6,7,8-tetrahydrofolate  (intracellular)
   Genes: WQG_11110
   KEGG R04326

13. 10-Formyltetrahydrofolate:5'-phosphoribosylglycinamide formyltransferase, EC 2.1.2.2
   H(+) + N(2)-formyl-N(1)-(5-phospho-D-ribosyl)glycinamide(2-) + (6S)-5,6,7,8-tetrahydrofolate <-> 10-formyltetrahydrofolate(2-) + N(1)-(5-phospho-D-ribosyl)glycinamide(1-)  (intracellular)
   Genes: WQG_11110 or WQG_11100
   KEGG R04325

14. 10-Formyltetrahydrofolate:5'-phosphoribosyl-5-amino-4-imidazolecarboxamide formyltransferase, EC 2.1.2.3
   10-formyltetrahydrofolate(2-) + 5-amino-1-(5-phospho-D-ribosyl)imidazole-4-carboxamide(2-) <-> 5-formamido-1-(5-phospho-D-ribosyl)imidazole-4-carboxamide(2-) + (6S)-5,6,7,8-tetrahydrofolate  (intracellular)
   Genes: WQG_11100 or WQG_11110
   KEGG R04560

15. 5,10-Methylenetetrahydrofolate:glycine hydroxymethyltransferase, EC 2.1.2.1
   (6R)-5,10-methylenetetrahydrofolate + H2O + glycine <-> L-serine + (6S)-5,6,7,8-tetrahydrofolate  (intracellular)
   Genes: WQG_12410
   KEGG R00945

16. 10-Formyltetrahydrofolate:L-methionyl-tRNA N-formyltransferase, EC 2.1.2.9
   (6S)-5,6,7,8-tetrahydrofolate + N-formylmethionyl-tRNA(fMet) <-> 10-formyltetrahydrofolate(2-) + Met-tRNA(Met)  (intracellular)
   Genes: WQG_4670
   KEGG R03940

17. 5,10-Methenyltetrahydrofolate 5-hydrolase (decyclizing), EC 3.5.4.9, 6.3.4.3
   H2O + (6R)-5,10-methenyltetrahydrofolate <-> H(+) + 10-formyltetrahydrofolate(2-)  (intracellular)
   Genes: WQG_10180
   KEGG R01655

18. Formate:tetrahydrofolate ligase (ADP-forming), EC 3.5.4.9, 6.3.4.3
   ATP + formate + (6S)-5,6,7,8-tetrahydrofolate <-> 10-formyltetrahydrofolate(2-) + ADP + phosphate  (intracellular)
   Genes: WQG_11100 or WQG_11110
   KEGG R00943

19. 5,6,7,8-tetrahydrofolate:NADP+ oxidoreductase, EC 1.5.1.3
   2 H(+) + 2 NADPH + folate <-> 2 NADP(+) + (6S)-5,6,7,8-tetrahydrofolate  (intracellular)
   Genes: WQG_13060
   KEGG R00940

20. 5,10-methylenetetrahydrofolate:NADP+ oxidoreductase, EC 1.5.1.5
   (6R)-5,10-methylenetetrahydrofolate + NADP(+) <-> (6R)-5,10-methenyltetrahydrofolate + NADPH  (intracellular)
   Genes: WQG_10180
   KEGG R01220

21. 5-Formyltetrahydrofolate cyclo-ligase (ADP-forming), EC 6.3.3.2
   H(+) + ATP + 5-Formyltetrahydrofolate <-> H(+) + (6R)-5,10-methenyltetrahydrofolate + ADP + phosphate  (intracellular)
   Genes: WQG_4890
   KEGG R02301

22. 5,10-Methylenetetrahydrofolate:D-alanine 2-hydroxymethyltransferase, EC 2.1.2.7
   D-alanine zwitterion + (6R)-5,10-methylenetetrahydrofolate + H2O <-> 2-methylserine zwitterion + (6S)-5,6,7,8-tetrahydrofolate  (intracellular)
   Genes: WQG_12410
   KEGG R01225

23. S-aminomethyldihydrolipoylprotein:(6S)-tetrahydrofolate aminomethyltransferase (ammonia-forming), EC 2.1.2.10
   NH4(+) + dihydrolipoylprotein + (6R)-5,10-methylenetetrahydrofolate <-> (6S)-5,6,7,8-tetrahydrofolate + S(8)-aminomethyldihydrolipoylprotein  (intracellular)
   Genes: WQG_12410
   KEGG R04125